1249652.3 (emmamglass/Bacterial_Pathogens_GENRE_Database): Nitrogen metabolism
Organism: Ehrlichia chaffeensis str. Jax
8 reactions and 8 genes.
The model file names no subsystems; reactions are grouped by the subsystem or pathway that their identifiers have in BiGG, VMH, KEGG or MetaCyc, so a group may be only a fragment of its pathway.
The model names genes by KEGG entries, such as echa:ECHHL_0438. These are probably homologs, not this organism's own genes.

reaction | equation | compartment | EC | gene rule | PMID
ATP:carbamate phosphotransferase | Carbamate + ATP <=> ADP + Carbamoylphosphate | cytosol | 2.7.2.2 | echa:ECHHL_0438 or ech:ECH_0378 or haxi:HAALTHF_04080n | -
ethylnitronate:oxygen 2-oxidoreductase (nitrite-forming) | Ethylnitronate + O2 + H+ + FMNH2 <=> H2O + FMN + Acetaldehyde + Nitrite | cytosol | 1.13.12.16 | ech:ECH_0237 | -
ammonia:ferricytochrome-c oxidoreductase | 2 H2O + NH3 + 6 Cytochrome c3+ <=> Nitrite + 7 H+ + 6 Cytochrome c2+ | cytosol | 1.7.2.2 | pdag:4362423_01339 | -
Nitrite Reductase (No-Forming) | H+ + Nitrite + Cytochrome c2+ <=> H2O + Cytochrome c3+ + NO | cytosol | 1.7.2.1 | oca:OCAR_7249 | -
Nitrous-Oxide:Ferricytochrome-C Oxidoreductase | 2 NO + AH2 <=> Nitrous oxide + H2O + A | cytosol | 1.7.2.5 | sdo:SD1155_09190 | -
Nitric-Oxide:Oxidized Azurin Oxidoreductase | Oxidized azurin + H2O + NO <=> Reduced azurin + H+ + Nitrite | cytosol | 1.7.2.1 | oca:OCAR_7249 | -
ammonium-hydroxide:NADP+ oxidoreductase | 3 NADH + 4 H+ + Nitrite => NH4OH + H2O + 3 NAD | cytosol | 1.7.1.4 | aprs:BI364_15200 | -
reduced ferredoxin:dinitrogen oxidoreductase (ATP-hydrolysing) | N2 + 16 H2O + 16 ATP + 8 Reducedferredoxin <=> 16 ADP + 16 Phosphate + 2 NH3 + 6 H+ + 8 Oxidizedferredoxin + H2 | cytosol | 1.18.6.1 | - | -